One subsystem of AGORA2 Bacillus cereus VD115, a genome-scale metabolic model of Bacillus cereus VD115, version 2.01: 14 reactions and 27 genes.

1. L-arabinitol:NADP oxidoreductase, EC 1.1.1.21
   L-arabinitol + Nicotinamide adenine dinucleotide phosphate ⇌ L-arabinose + proton + Nicotinamide adenine dinucleotide phosphate - reduced  (cytosol)
   Genes: IIO_RS27320 or IIO_RS08455 or IIO_RS04375 or IIO_RS22470

2. L-arabinose isomerase, EC 5.3.1.4
   L-arabinose ⇌ L-Ribulose  (cytosol)
   Genes: IIO_RS10050

3. 2-dehydro-3-deoxygluconokinase, EC 2.7.1.178, 2.7.1.45
   2-Dehydro-3-deoxy-D-gluconate + ATP → 2-Dehydro-3-deoxy-D-gluconate 6-phosphate + ADP + proton  (cytosol)
   Genes: IIO_RS28100

4. D ribose aldose ketose isomerase
   D-ribose ⇌ D-ribulose  (cytosol)
   Genes: IIO_RS18900

5. GDP-L-galactose phosphorylase
   hydrogenphosphate + GDP-L-galactose ⇌ D-galactopyranose 1-phosphate + GDP + proton  (cytosol)
   Genes: WP_000439325.1

6. L-Galactono-1,4-lactone:oxygen 3-oxidoreductase
   L-Galactono-1,4-lactone + O2 ⇌ L-ascorbate + Hydrogen peroxide + proton  (cytosol)
   Genes: WP_000606812.1 or WP_001228061.1 or WP_000860339.1

7. D-Galactono-1,4-lactone hydroxyacylhydrolase
   gamma-D-Galactonolactone + Water ⇌ D-Galactonate + proton  (cytosol)
   Genes: WP_001254062.1

8. ATP:D-galacturonate 1-phosphotransferase
   ATP + D-Galacturonate ⇌ ADP + D-Galacturonate 1-phosphate  (cytosol)
   Genes: IIO_RS09670 or IIO_RS09895 or WP_000537080.1 or WP_000107739.1 or WP_000621023.1

9. glucuronate isomerase (D-glucuronate), EC 5.3.1.12
   D-glucuronate ⇌ D-Fructuronate  (cytosol)
   Genes: WP_000510865.1

10. glucuronate isomerase (D-galacturonate), EC 5.3.1.12
   D-Galacturonate ⇌ D-Tagaturonate  (cytosol)
   Genes: WP_000510865.1

11. ATP:D-ribulose-5-phosphate 1-phosphotransferase, EC 2.7.1.19
   ATP + D-ribulose 5-phosphate(2-) ⇌ ADP + proton + D-Ribulose 1,5-bisphosphate  (cytosol)
   Genes: WP_000359510.1

12. L-ribulose-5-phosphate 3-epimerase, EC 5.1.3.22, 5.-.-.-
   L-Ribulose 5-phosphate ⇌ L-Xylulose 5-phosphate  (cytosol)
   Genes: 1053230.3.1202_38.peg

13. UDPglucoseNAD+ oxidoreductase, EC 1.1.1.22
   Water + 2 Nicotinamide adenine dinucleotide + UDPglucose ⇌ 3 proton + 2 Nicotinamide adenine dinucleotide - reduced + UDP-D-glucuronate  (cytosol)
   Genes: WP_000704747.1 or WP_000704756.1 or IIO_RS25650 or IIO_RS21575 or IIO_RS21920

14. xylose isomerase, EC 5.3.1.5
   aldehydo-D-xylose ⇌ D-xylulose  (cytosol)
   Genes: WP_000103666.1 or IIO_RS23250

Subsystem: Pentose and glucuronate interconversions